One subsystem of Burkholderia.gladioli_4_model (LanCong07/maize), a genome-scale metabolic model of Burkholderia gladioli: 3 reactions and 1 gene.
The model file names no subsystems; reactions are grouped by the subsystem or pathway that their identifiers have in BiGG, VMH, KEGG or MetaCyc, so a group may be only a fragment of its pathway.

- NAD+ + Palmitoyl-CoA (n-C16:0CoA) <=> H+ + Trans-Hexadec-2-enoyl-CoA + NADH in the cytosol. Acyl-CoA dehydrogenase (hexadecanoyl-CoA), encoded by bin2_fa_15.
- Acetoacetyl-CoA + H+ + NADH <=> S 3 Hydroxybutyryl CoA + NAD+ in the cytosol. 3 hydroxyacyl CoA dehydrogenase  acetoacetyl CoA (EC 1.1.1.35), no gene assigned.
- S 3 Hydroxybutyryl CoA <=> Crotonoyl-CoA + H2O in the cytosol. 3 hydroxyacyl CoA dehydratase  3 hydroxybutanoyl CoA (EC 4.2.1.150, 4.2.1.17, 4.2.1.55), no gene assigned.

Subsystem: Lipids